Exchange/demand reaction in Cutibacterium acnes HL005PA1
Subsystem of AGORA2 Cutibacterium acnes HL005PA1, a genome-scale metabolic model of Cutibacterium acnes HL005PA1, version 2.01. It holds 482 reactions and 112 genes.

1. Demand for ATP, Cytosolic (DM_atp_c_)
   ATP + Water → ADP + proton + hydrogenphosphate  (cytosol)

2. DNA replication (dreplication)
   → DNA replication  (cytosol)
   Genes: (HMPREF9594_RS08220 or WP_002515747.1) and HMPREF9594_RS02310 and unknown genes and HMPREF9594_RS03045 and HMPREF9594_RS04480 and (WP_002545594.1 or HMPREF9594_RS09545) and HMPREF9594_RS02295 and HMPREF9594_RS06755 and HMPREF9594_RS08260 and unknown gene and (HMPREF9594_RS01880 or WP_002515607.1) and HMPREF9594_RS02825 and unknown gene and HMPREF9594_RS08225 and (HMPREF9594_RS04410 or WP_002516468.1 or WP_002517034.1 or HMPREF9594_RS11345) and unknown genes and HMPREF9594_RS09380 and (WP_002519783.1 or HMPREF9594_RS08265) and HMPREF9594_RS0111570 and unknown genes

3. Protein biosynthesis (pbiosynthesis)
   → Protein biosynthesis  (cytosol)
   Genes: (HMPREF9594_RS05920 or HMPREF9594_RS0111710) and HMPREF9594_RS11355 and HMPREF9594_RS10165 and HMPREF9594_RS07195 and HMPREF9594_RS07225 and HMPREF9594_RS02700 and HMPREF9594_RS05415 and HMPREF9594_RS04615 and (HMPREF9594_RS05730 or HMPREF9594_RS07175) and HMPREF9594_RS07200 and HMPREF9594_RS05060 and HMPREF9594_RS05425 and HMPREF9594_RS07220 and unknown gene and HMPREF9594_RS07170 and (HMPREF9594_RS03335 or HMPREF9594_RS05745) and HMPREF9594_RS07210 and HMPREF9594_RS07250 and HMPREF9594_RS08215 and unknown gene and HMPREF9594_RS07185 and HMPREF9594_RS07080 and HMPREF9594_RS01320 and HMPREF9594_RS07215 and HMPREF9594_RS07205 and HMPREF9594_RS07090 and HMPREF9594_RS11105 and HMPREF9594_RS06985 and HMPREF9594_RS07095 and HMPREF9594_RS11405 and HMPREF9594_RS0111945 and HMPREF9594_RS11340 and HMPREF9594_RS11100 and HMPREF9594_RS07275 and HMPREF9594_RS11350 and HMPREF9594_RS02475 and HMPREF9594_RS01600 and HMPREF9594_RS11110 and HMPREF9594_RS02960 and HMPREF9594_RS07150 and HMPREF9594_RS04295 and (HMPREF9594_RS05740 or HMPREF9594_RS05090) and unknown gene and HMPREF9594_RS02945 and HMPREF9594_RS07180 and HMPREF9594_RS09430 and (HMPREF9594_RS0111930 or WP_002517988.1) and HMPREF9594_RS05295 and HMPREF9594_RS11140 and HMPREF9594_RS02695 and HMPREF9594_RS05905 and (WP_002518698.1 or HMPREF9594_RS09625) and HMPREF9594_RS07240 and HMPREF9594_RS01315 and HMPREF9594_RS05255 and HMPREF9594_RS07230 and HMPREF9594_RS07155 and (HMPREF9594_RS11055 or HMPREF9594_RS05735) and HMPREF9594_RS07165 and HMPREF9594_RS11145 and HMPREF9594_RS06980 and HMPREF9594_RS01575 and (HMPREF9594_RS05725 or HMPREF9594_RS05195) and HMPREF9594_RS09260 and HMPREF9594_RS0111805 and HMPREF9594_RS07100 and HMPREF9594_RS05410 and HMPREF9594_RS02915 and HMPREF9594_RS07235 and HMPREF9594_RS07190 and HMPREF9594_RS07160 and HMPREF9594_RS03575 and HMPREF9594_RS04830 and HMPREF9594_RS05430 and unknown gene and HMPREF9594_RS07145 and unknown gene

4. RNA transcription (rtranscription)
   → RNA transcription  (cytosol)
   Genes: unknown gene and HMPREF9594_RS04965 and HMPREF9594_RS12430 and HMPREF9594_RS07085 and HMPREF9594_RS02245 and (WP_002520215.1 or HMPREF9594_RS05200) and unknown gene and HMPREF9594_RS05270 and unknown gene and HMPREF9594_RS11120 and HMPREF9594_RS11115 and unknown gene and HMPREF9594_RS07970

Boundary reactions, cytosol, leaves the system: 4-Hydroxy-benzyl alcohol; 5-deoxyribose; 5-Methylthio-D-ribose; S-Adenosyl-4-methylthio-2-oxobutanoate; Hydroquinone; Sodium; Biotin; 5-Deoxyadenosine; L-homocysteine; teichuronic acid (GlcA + GalNac, 45 repeating unit); [ThiS protein].

Boundary reactions, cytosol, both ways: 4,5-dihydroxy-2,3-pentanedione; Produced biomass; Peptidoglycan polymer (n-1 subunits); Sulfur; Thiocarboxy-[ThiS protein].

Boundary reactions, extracellular space, both ways: 1-hydroxy S-ibuprofen; 1-hydroxy S-ibuprofen-glucuronide; 1-OH-midazolam-glucuronide; 1-OH-midazolam; 2-Demethylmenaquinone 8; 2-hydroxy-atorvastatin-acid / ortho-hydroxy-atorvastatin acid; 2-hydroxy-atorvastatin-acyl-glucuronide; 2-hydroxy-atorvastatin-lactone / ortho-hydroxy-atorvastatin lactone; 2-hydroxy-atorvastatin-lactone-glucuronide; 2-hydroxy-S-ibuprofen; 2-hydroxy S-ibuprofen-glucuronide; 2-Hydroxycarbamazepine; 2-Hydroxy Carbamazepine Glucuronide; 2-Hydroxymetronidazole; 2-Hydroxymetronidazole Glucuronide; 3-hydroxy S-ibuprofen; 3-hydroxy S-ibuprofen-glucuronide; 3-methoxy-acetaminophen; 3-Hydroxycarbamazepine; 3-Hydroxy Carbamazepine Glucuronide; 3-Hydroxydesloratadine; 3-Hydroxydesloratadine Glucuronide; 3-Hydroxy N-Desethylamiodarone (3-Hydroxy_MDEA) (M8); 3-Hydroxy N-Desethylamiodarone Glucuronide (3-Hydroxy_MDEA_Glc) (M15); 3-Hydroxymorphinan; 3-Hydroxymorphinan O-Glucuronide; 4-Amino-5-hydroxymethyl-2-methylpyrimidine; 4-Dehydroxytempol; 4-Dehydroxytempol 1-O-Glucuronide; 4-OH-midazolam-glucuronide; 4-Hydroxydiclofenac; 4-Hydroxydiclofenac Glucuronide; 4-Hydroxybenzyl Ketoprofen; 4-Hydroxybenzyl Ketoprofen Glucuronide; 4-Hydroxy Levamisole (M1); 4-Hydroxy Levamisole Glucuronide; 4-Hydroxymethamphetamine; 4-Hydroxymethamphetamine Glucuronide; 4-Hydroxypropanolol; 4-Hydroxypropranolol Glucuronide; 4-Hydroxytriazolam; 4-Hydroxy Triazolam Glucuronide; 4-Hydroxyvoriconazole; 4-Hydroxyvoriconazole Glucuronide; 4-OH-midazolam; 5-Hydroxy-Sulfapyridine; 5-Hydroxy-Sulfapyridine-O-Glucuronide; 5-hydroxy-fluvastatin; 5-hydroxy-fluvastatin-glucuronide; 6-beta-OH-gliclazide; 6-beta-OH-gliclazide-glucuronide; 6-hydroxy-fluvastatin; 6-hydroxy-fluvastatin-glucuronide; 7-beta-OH-gliclazide; 7-beta-OH-gliclazide-glucuronide; 7-hydroxy-Efavirenz; 7-hydroxy-Efavirenz Glucuronide; 8,14-Dihydroxyefavirenz; 8,14-Dihydroxyefavirenz Glucuronide; 8-hydroxy-Efavirenz; 8-hydroxy-Efavirenz Glucuronide; chenodeoxycholate; N-Hydroxylated Phenacetin; N-Hydroxylated Phenacetin Glucuronide; R-6-Hydroxywarfarin; R-6-Hydroxywarfarin Glucuronate; R-7-Hydroxywarfarin; R-7-Hydroxy Warfarin Glucuronate; R-8-Hydroxywarfarin; R-8-Hydroxywarfarin Glucuronate; S-4-Hydroxywarfarin; S-4-Hydroxywarfarin Glucuronate; S-6-Hydroxywarfarin; S-6-Hydroxywarfarin Glucuronate; Acetate; Acetyl 4-Aminobenzoylglycine; Acetyl 4-Aminobenzoylglycine Glucuronide; N-acetyl-D-glucosamine; acetaminophen/ paracetamol; Acetaminophen Glucuronide; Acetaminophen glucuronide; (R)-Acetoin; Adenine; Adenosylcobalamin; D-alanine; L-alanine; L-alanyl-L-aspartate; L-alanyl-L-glutamine; L-alanyl-L-glutamate; L-alanylglycine; L-alanyl-L-histidine; L-alanyl-L-leucine; L-alanyl-L-threonine; Allantoin; 4-Hydroxyalprazolam; 4-Hydroxyalprazolam Glucuronide; Alpha-Hydroxyalprazolam; Alpha-Hydroxyalprazolam Glucuronide; Desmethylalfentanil (AM14); Desmethylalfentanil Glucuronide (AM14 Glucuronide); AM1c (cyclosporine); AM1c-glucuronide (cyclosporine); N-(4-Hydroxyphenyl)Propanamide (AM5); N-(4-Hydroxyphenyl)Propanamide Glucuronide (AM5 Glucuronide); Desmethylnoralfentanil (AM6); Desmethylnoralfentanil Glucuronide (AM6 Glucuronide); Amiodarone; Carboxylamiodarone (M12); Carboxylamiodarone Glucuronide (M19); Amiodarone Glucuronide (M16); 4-Aminobenzoylglycine; 4-Aminobenzoylglycine Glucuronide; Oxidation Product Of M3 M6; Amantadine M6 Glucuronide; D-Arabinose; Arbutin; L-arginine; L-asparagine; atorvastatin-acid; atorvastatin-acyl-glucuronide / G2; atorvastatin-ether-glucuronide -G1; atorvastatin-lactone; atorvastatin-lactone-ether-glucuronide / G3; (Bis-(P-Hydroxyphenyl)-Pyridyl-2-Methane; Bis-(P-Hydroxy-Phenyl)-Pyridyl-2-Methane Glucuronide; BILR 355; BILR M10; BILR M12; BILR M14; BILR M15; BILR M16; BILR M7; Bosentan; Bosentan Glucuronide; Biotin; benzoate; Benzoic Acid Glucuronide; calcium(2+); S-carboxy ibuprofen; S-carboxy ibuprofen glucuronide; Cob(I)alamin; Cob(II)alamin; Carbamazepine; Carbamazepine Glucuronide; Cadmium; CD6168; CD6168 Glucuronide; cellobiose; L-cysteinylglycine; Chloramphenicol.

Boundary reactions, extracellular space, both ways: Chloramphenicol 3-Glucuronide; Cholate; Citrate; Chloride; Celecoxib; Carboxycelecoxib; Carboxycelecoxib Glucuronide; Celecoxib Glucuronide; Clopidogrel Carboxylic Acid; Clopidogrel Acyl-Beta-D-Glucuronide; Carbon dioxide; Co2+; cerivastatin-M1; cerivastatin-M23; cytosine; Cu2+; cerivastatin-M1-glucuronide; cerivastatin-M23-glucuronide; L-cysteine; Deaminated Amiodarone (M5); Deaminated Amiodarone Glucuronide (M14); Diclofenac; Diclofenac Acyl Glucuronide; deoxycholic acid; Di-N-Desethylamiodarone (DDEA); Di-N-Desethylamiodarone Glucuronide Conjugate (DDEA_Glc); Desmethylastemizole; Desmethylastemozole Glucuronide; Gemcitabine; 2,2-Difluorodeoxyuridine; glycochenodeoxycholate; Digoxin; Digoxin 16-Glucuronide; Deleobuvir; Deleobuvir Glucuronide; Dimethyl sulfide; Dimethyl sulfoxide; 5-O-Desmethyl Donepezil; 6-O-Desmethyldonepezil; Donepezil Metabolite M11; Donepezil Metabolite M12; Donepezil Metabolite M13; Donepezil Metabolite M14; Donepezil Metabolite M9; Etravarine Dihydroxylated (M4, M5, M6); Etravarine Dihydroxylated Glucuronide; Dihydroxyvoriconazole; Dihydroxyvoriconazole Glucuronide; 2-deoxy-D-ribose; Dextrorphan; Dextrorphan O-Glucuronide; Efavirenz; Efavirenz Glucuronide; Eltrombopag; Eltrombopag Glucuronide (M2); Eltrombopag M3 (Glucuronide Conjugate); Eltrombopag M4 (Glucuronide Conjugate); Estradiol c; 17beta-estradiol 3-glucosiduronic acid; Estriol c; 16-Glucuronide-estriol; Estrone cytosol; estrone 3-glucosiduronic acid; Ezetimibe; Ezetimibe Glucuronide; Fe2+; Fe3+; Formate; D-Fructose; fluvastatin; fluvstatin-glucuronide; des-isopropyl-dihydro-fluvastatin-tetranor; des-isopropyl-dihydro-fluvastatin-tetranor-glucuronide; D-Galactose; galactitol; D-Glucosamine; glycolaldehyde; glycocholate; glucuronide-conjugate of 3-methoxy-acetaminophen; D-glucose; D-glucuronate; Galantamine; Galantamine Glucuronide; Glycine; Glycyl-L-asparagine; Glycyl-L-aspartate; glycine betaine; Glycerol; Glycerol 3-phosphate; Gly-Cys; Glycyl-L-glutamine; Glycyl-L-glutamate; Glycylleucine; Glycyl-L-methionine; Glycylphenylalanine; Glycylproline; Glycyl-L-tyrosine; Gemfibrozil; Gemfibrozil 1-O-Beta-Glucuronide; Gemfibrozil M1 (4-Ring Hydroxylated Metabolite); Gemfibrozil M2 (Benzyl Alcohol Metabolite); Gemfibrozil M3 (Benzoic Acid Metabolite); M3 Glucuronide; M2 Glucuronide; M1 Glucuronide; glucuronide-thiomethyl-acetaminophen conjugate; proton; Water; Hydrogen sulfide; Hg2+; Hesperetin; Hesperetin 3,7-Diglucuronide; Hesperetin 3-O-Glucuronide (Aglycone Of Hesperidin); Hesperetin 3-O-Sulfate; Hesperetin 3-O-Glucuronide 7-Sulfate; Hesperetin 7-O-Glucuronide (Aglycone Of Hesperidin); Hesperetin 7-O-Sulfate; Hesperetin 7-O-Glucuronide 3-Sulfate; Hypoxanthine; ibuprofen-S; ibuprofen acyl glucuronide; L-isoleucine; Indomethacin; Indomethacin Glucuronide; Indole; myo-inositol; Indinavir; Indanyl Glucuronide M1; Isosorbide 5-Mononitrate; Isosorbide 5-Mononitrate 2-Beta-D-Glucuronide; potassium; Ketoprofen (2-(3-Benzoylphenyl)Propionic Acid); Ketoprofen Glucuronide; D-lactate; L-lactate; Lactulose; L-leucine; Losartan-E3174/ losartan-M6; Losartan; Losartan-N1-glucuronide; Losartan-M4 (glucuronide derivative); Losartan-N2-glucuronide / Losartan-M7; L-lysine; Maltose; Maltohexaose; maltotriose; D-Mannose; Midazolam; Midazolam Glucuronide; Midazolam-Glucuronide.

Boundary reactions, extracellular space, both ways: D-Methionine; L-methionine; L-methionyl-L-alanine; L-methionine-R-sulfoxide; L-Methionine Sulfoxide; magnesium; Misonidazole; Misonidazole Glucuronide; Mn2+; D-Mannitol; Menaquinone 8; Morphine; Morphine 3-Glucuronide; Morphine 6-Glucuronide; Metronidazole; Metronidazole Beta-D-Glucuronide; Nitrous oxide; Sodium; Nicotinate; Nicotinamide; Ammonium; NMN; Nitric oxide; Nitrite; Nitrate; Nisoldipine (M5); Nisoldipine (M5) Glucuronide; Norverapamil; Norverapamil Glucuronide; O2; O-Desmethylepigalantamine; O-Desmethylepigalantamine Glucuronide; O-Desmethylgalantamine; O-Desmethylgalantamine Glucuronide; Etravarine Monohydroxylated (M1, M2, M3); Etravarine Monohydroxylated Glucuronide (M7); P-Hydroxyphenobarbital; Phenobarbital O-Glucuronide; Ornithine; oxalate(2-); Lead; L-phenylalanine; Protoheme; p-hydroxyphenylpropionic acid; 3-(3-Hydroxyphenyl)Propionate Glucuronide; Phenacetin Glucuronide; hydrogenphosphate; Pimelate; (R)-Pantothenate; Propionate; Diphosphate; L-proline; Probenecid; Probenecid Acyl Beta-D-Glucuronide; Prontosil; Prontosil Glucuronide; Propranolol; Propranolol Glucuronide; Paroxetine Mi; Paroxetine Mii; Paroxetine Mii Glucuronide; Paroxetine Mi Glucuronide; pitavastatin; pitavastatin-glucuronide; pravastatin; pravastatin glucuronide; Pyridoxine; R406; Lactam N-Glucuronide Of R406; R529; Glucuronide R529; Regorafenib; regorafenib-N-ß-glucuronide; Repaglinide; Repaglinide Acyl-Beta-D-Glucuronide; D-ribose; Riboflavin; SKF 104557 (N-Despropyl Ropinirole); SKF 104557 Carbamyl Glucuronide; SKF 96990; SKF 96990 Glucuronide; Hydroxy Ropinirole; SKF 89124 Glucuronide; rosuvastatin; rosuvastatin-glucuronide; Salicin; Sb-611855 (Intermediate Of M3); Sb_Y (Intermediate Of M4); D-glucitol; SCH 488128; SCH 57871; SCH 57871 Glucuronide; D-serine; L-serine; Nw 1689 (N-Dealkylated Safinamide); Nw 1689 Acyl Glucuronide; Sulfathiazole; Sulfathiazole Glucuronide; simvastatin-acyl-glucuronide; 2-Sulfamoylacetylphenol; 2-Sulfamoylacetylphenol Glucuronide; simvastatin dihydroxy acid form; SN-38; SN38 glucuronide; sulfate; Spermidine; Sulfinpyrazone; Sulfinpyrazone Glucuronide; Sulfinpyrazone Sulfone; Sulfinpyrazone Sulfone Glucuronide; Sitagliptin; Sitagliptin M3 (Ether Glucuronide Conjugate Of A Hydroxylated Derivative); Sitagliptin M4 (N-Carbomyl Glucuronide Conjugate); Succinate; Sucrose; N-(2-Methyl-3-Chlorophenyl)-Anthranilic Acid; Taurine; taurocholate; taurochenodeoxycholate; Taurodeoxycholic acid; Troglitazone; Troglitazone Glucuronide; Thiamin; thiomethyl-sulphoxide-conjugate-acetaminophen; Tolfenamic Acid; Tolfenamic Acid 1A; Tolfenamic Acid 1B; Tolfenamic Acid 1X; Tolfenamic Acid 2; Tolfenamic Acid 2A; Tolfenamic Acid 3; Tolfenamic Acid 4; N-(2-Hydroxymethyl-3-Chlorophenyl)-Anthranilic Acid; N-(2-Hydroxymethyl-3-Chloro-4-Hydroxyphenyl)-Anthranilic Acid; N-(2-Formyl-3-Chlorophenyl) Anthranilic Acid; N-(2-Methyl-3- Chloro-4-Hydroxyphenyl)-Anthranilic Acid; Tolfenamic Acid M4A; N-(2-Methyl-3-Chloro-5-Hydroxyphenyl)-Anthranilic Acid; Tolfenamic Acid M5A; Tolfenamic Acid M5B; N-(2-Carboxy-3-Chlorophenyl)-Anthranilic Acid; N-(2-Methyl-3-Chloro-4-Metoxyphenyl)-Anthranilic Acid; Telmisartan; Telmisartan Glucuronide; thiomethyl-conjugate-acetaminophen; Tolcapone; Tolcapone N-Acetyl Amino Metabolite; Tolcapone N-Acetyl Amino Glucuronide; Tolcapone Amine Derivative; Tolcapone Amine Glucuronide.

Boundary reactions, extracellular space, both ways: Tolcapone 3-Beta-D-Glucuronide; Tempol 1-O-Glucuronide And 4-O-Glucoside; Tempol 4-O-Glucoside; Tempol 4-O-Glucuronide; Tempol Hydroxylamine; Trehalose; L-tryptophan; thiomethyl-sulphoxide-acetaminophen-glucuronide; L-tyrosine; uracil; L-valine; Zinc.